glutathione-mediated detoxification I in Phenylobacterium zucineum
Subsystem of Phenylobacterium-zucineum (paromita98/RECONSTRUCTION-OF-GENOME-SCALE-METABOLIC-MODEL), a genome-scale metabolic model of Phenylobacterium zucineum. It holds 8 reactions and 5 genes.

1. glutathione gamma-glutamylaminopeptidase (rxn00350_c0), EC 3.4.19.13
   H2O + GSH → L-Glutamate + Cys-Gly  (cytosol)
   Genes: NC_011144_1_550067_548661

2. L-Cysteine hydrogen-sulfide-lyase (deaminating; pyruvate-forming) (rxn00566_c0), EC 4.4.1.1, 4.2.1.15
   H2O + L-Cysteine → Pyruvate + H+ + NH3 + H2S  (cytosol)
   Genes: NC_011144_1_1662120_1661029 or NC_011144_1_1838926_1840059 or NC_011144_1_3358402_3359433 or NC_011144_1_67492_68616

3. L-Cystine L-Cysteine-lyase (deaminating) (rxn01735_c0), EC 4.4.1.1, 4.2.1.15
   H2O + L-Cystine ⇌ Pyruvate + NH3 + Thiocysteine  (cytosol)
   Genes: NC_011144_1_1662120_1661029 or NC_011144_1_1838926_1840059 or NC_011144_1_3358402_3359433 or NC_011144_1_67492_68616

4. Cystathionine L-homocysteine-lyase (deaminating) (rxn00950_c0), EC 4.4.1.13, 4.4.1.6, 4.4.1.8
   H2O + Cystathionine → Pyruvate + NH3 + Homocysteine  (cytosol)
   Genes: NC_011144_1_1662120_1661029 or NC_011144_1_1838926_1840059

5. Selenocystathionine L-homocysteine-lyase (deaminating) (rxn03379_c0), EC 4.4.1.13, 4.4.1.6, 4.4.1.8
   H2O + Selenocystathionine → Pyruvate + NH3 + Selenohomocysteine  (cytosol)
   Genes: NC_011144_1_1662120_1661029 or NC_011144_1_1838926_1840059

6. S-Alkyl-L-cysteine alkylthiol-lyase (deaminating) (rxn06282_c0), EC 4.4.1.13, 4.4.1.6, 4.4.1.8
   H+ + H2O + S-Alkyl-L-cysteine → Pyruvate + NH3 + Alkyl thiol  (cytosol)
   Genes: NC_011144_1_1662120_1661029 or NC_011144_1_1838926_1840059

7. RS-CH2-CH(NH3+)COO- thiol-lyase (deaminating) (rxn06404_c0), EC 4.4.1.13, 4.4.1.6, 4.4.1.8
   H+ + H2O + S-Aryl-L-cysteine → Pyruvate + NH3 + RSH  (cytosol)
   Genes: NC_011144_1_1662120_1661029 or NC_011144_1_1838926_1840059

8. L-cystathionine L-homocysteine-lyase (deaminating; pyruvate-forming) (rxn15166_c0), EC 4.4.1.13, 4.4.1.6, 4.4.1.8
   H2O + (2R)-2-azaniumyl-4-{[(2R)-2-azaniumyl-2-carboxylatoethyl]sulfanyl}butanoate → Pyruvate + NH3 + Homocysteine  (cytosol)
   Genes: NC_011144_1_1662120_1661029 or NC_011144_1_1838926_1840059